Thiamine metabolism in Rubrobacter xylanophilus DSM 9941
Subsystem of KBase model GCF_000014185.1, a genome-scale metabolic model of Rubrobacter xylanophilus DSM 9941. It holds 7 reactions and 6 genes.
The model file names no subsystems; reactions are grouped by the subsystem or pathway that their identifiers have in BiGG, VMH, KEGG or MetaCyc, so a group may be only a fragment of its pathway.

reaction | equation | compartment | EC | gene rule | PMID
ATP:4-amino-5-hydroxymethyl-2-methylpyrimidine 5-phosphotransferase | ATP + Toxopyrimidine ⇌ ADP + H+ + 4-Amino-5-phosphomethyl-2-methylpyrimidine | cytosol | 2.7.1.49 | RXYL_RS13940 | -
ATP:4-amino-2-methyl-5-phosphomethylpyrimidine phosphotransferase | ATP + H+ + 4-Amino-5-phosphomethyl-2-methylpyrimidine ⇌ ADP + 4-Amino-2-methyl-5-diphosphomethylpyrimidine | cytosol | 2.7.4.7 | RXYL_RS13940 | -
2-methyl-4-amino-5-hydroxymethylpyrimidine-diphosphate:4-methyl-5-(2-phosphoethyl)-thiazole 2-methyl-4-aminopyridine-5-methenyltransferase | 4-Methyl-5--2-phosphoethyl-thiazole + 4-Amino-2-methyl-5-diphosphomethylpyrimidine ⇌ PPi + Thiamine phosphate | cytosol | 2.5.1.3 | RXYL_RS13925 and RXYL_RS12010 | -
ATP:thiamin-phosphate phosphotransferase | ATP + H+ + Thiamine phosphate ⇌ ADP + TPP | cytosol | 2.7.4.16 | RXYL_RS13910 | -
glycine oxidase | Glycine → 3 H+ + Iminoglycine | cytosol | 1.4.3.19 | RXYL_RS02330 | -
ATP:4-methyl-5-(2-hydroxyethyl)-thiazole 2-phosphotransferase | ATP + 4-Methyl-5--2-hydroxyethyl-thiazole ⇌ ADP + H+ + 4-Methyl-5--2-phosphoethyl-thiazole | cytosol | 2.7.1.50 | RXYL_RS13935 | -
1-Deoxy-D-xylulose-5-phosphate pyruvate-lyase (carboxylating) | Pyruvate + H+ + Glyceraldehyde3-phosphate → CO2 + 1-deoxy-D-xylulose5-phosphate | cytosol | 2.2.1.7 | - | -